Cardiolipin Biosynthesis CL(16:0/18:1(9Z)/18:2(9Z,12Z)/20:5(5Z,8Z,11Z,14Z,17Z)) (SMP0280585)

Organism: Mus musculus
Category: Metabolite Pathway / Metabolic

Description
Cardiolipin (CL) is an important component of the inner mitochondrial membrane where it constitutes about 20% of the total lipid composition. It is essential for the optimal function of numerous enzymes that are involved in mitochondrial energy metabolism (Wikipedia). Cardiolipin biosynthesis occurs mainly in the mitochondria, but there also exists an alternative synthesis route for CDP-diacylglycerol that takes place in the endoplasmic reticulum. This second route may supplement this pathway. All membrane-localized enzymes are coloured dark green in the image. First, dihydroxyacetone phosphate (or glycerone phosphate) from glycolysis is used by the cytosolic enzyme glycerol-3-phosphate dehydrogenase [NAD(+)] to synthesize sn-glycerol 3-phosphate. Second, the mitochondrial outer membrane enzyme glycerol-3-phosphate acyltransferase esterifies an acyl-group to the sn-1 position of sn-glycerol 3-phosphate to form 1-acyl-sn-glycerol 3-phosphate (lysophosphatidic acid or LPA). Third, the enzyme 1-acyl-sn-glycerol-3-phosphate acyltransferase converts LPA into phosphatidic acid (PA or 1,2-diacyl-sn-glycerol 3-phosphate) by esterifying an acyl-group to the sn-2 position of the glycerol backbone. PA is then transferred to the inner mitochondrial membrane to continue cardiolipin synthesis. Fourth, magnesium-dependent phosphatidate cytidylyltransferase catalyzes the conversion of PA into CDP-diacylglycerol. Fifth, CDP-diacylglycerol--glycerol-3-phosphate 3-phosphatidyltransferase synthesizes phosphatidylglycerophosphate (PGP). Sixth, phosphatidylglycerophosphatase and protein-tyrosine phosphatase dephosphorylates PGP to form phosphatidylglycerol (PG). Last, cardiolipin synthase catalyzes the synthesis of cardiolipin by transferring a phosphatidyl group from a second CDP-diacylglycerol to PG. It requires a divalent metal cation cofactor.

Reactions among these elements
1. Dihydroxyacetone phosphate + NADH => Glycerol 3-phosphate + NAD; catalysed by Glycerol-3-phosphate dehydrogenase [NAD(+)], cytoplasmic (Gpd1)
2. LysoPA(16:0/0:0) + Oleoyl-CoA => PA(16:0/18:1(9Z)) + Coenzyme A; catalysed by 1-Acyl-sn-glycerol-3-phosphate acyltransferase epsilon (Agpat5)
3. Cytidine triphosphate + PA(16:0/18:1(9Z)) => Pyrophosphate + CDP-DG(16:0/18:1(9Z)); catalysed by Phosphatidate cytidylyltransferase 2 (Cds2)
4. CDP-DG(16:0/18:1(9Z)) + Glycerol 3-phosphate => PGP(16:0/18:1(9Z)) + Cytidine monophosphate; catalysed by CDP-diacylglycerol--glycerol-3-phosphate 3-phosphatidyltransferase, mitochondrial (Pgs1)

Proteins
Glycerol-3-phosphate dehydrogenase [NAD(+)], cytoplasmic (Gpd1, P13707); Glycerol-3-phosphate dehydrogenase [NAD(+)], cytoplasmic (Gpd1, Q5DTS5); 1-Acyl-sn-glycerol-3-phosphate acyltransferase epsilon (Agpat5, Q9D1E8); 1-acyl-sn-glycerol-3-phosphate acyltransferase epsilon (Agpat5, Q8CGN6); Phosphatidate cytidylyltransferase 2 (Cds2, Q99L43); Phosphatidate cytidylyltransferase 2 (Cds2, Q6NSU1); CDP-diacylglycerol--glycerol-3-phosphate 3-phosphatidyltransferase, mitochondrial (Pgs1, Q8BHF7); CDP-diacylglycerol--glycerol-3-phosphate 3-phosphatidyltransferase, mitochondrial (Pgs1, Q8R4R7); Phosphatidylglycerophosphatase and protein-tyrosine phosphatase 1 (Ptpmt1, Q66GT5); Phosphatidylglycerophosphatase and protein-tyrosine phosphatase 1 (Ptpmt1, Q9D622); Glycerol-3-phosphate acyltransferase; Cardiolipin synthase

Genes in the diagram
Gpam, Crls1

Metabolites
CDP-DG(16:0/18:1(9Z)); CDP-DG(18:2(9Z,12Z)/20:5(5Z,8Z,11Z,14Z,17Z)); CL(16:0/18:1(9Z)/18:2(9Z,12Z)/20:5(5Z,8Z,11Z,14Z,17Z)); Coenzyme A; Cytidine monophosphate; Cytidine triphosphate; Dihydroxyacetone phosphate; Glycerol 3-phosphate; Hydrogen Ion; LysoPA(16:0/0:0); NAD; NADH; Oleoyl-CoA; PA(16:0/18:1(9Z)); PG(16:0/16:0); PGP(16:0/18:1(9Z)); Phosphate; Pyrophosphate; Water

References
PMID 3027100, PMID 3755721, PMID 3015943, PMID 1721057, PMID 16682971, PMID 16141072